Model Exported from COBRA Toolbox (emilpaulitz/PCM): Water-water cycle
Organism: Arabidopsis thaliana
8 reactions and 54 genes.

reaction | equation | compartment | EC | gene rule | PMID
NADH:monodehydroascorbate oxidoreductase | NADH + H+, proton + 2 Monodehydroascorbate -> NAD+ + 2 Ascorbate | chloroplast | 1.6.5.4 | LOC4344670 | -
L-ascorbate:hydrogen-peroxide oxidoreductase | Hydrogen peroxide + Ascorbate -> 2 H2O, water + Dehydroascorbate | chloroplast | 1.11.1.11 | LOC4329643 or LOC4335896 or lcl_NC_029257.1_prot_XP_015623105.1_2454 or lcl_NC_029257.1_prot_XP_015623107.1_2453 or lcl_NC_029259.1_prot_XP_015635863.1_1410 or lcl_NC_029267.1_prot_XP_015618175.1_612 | -
photosystem II | 2 H2O, water [chloroplast] + 4 H+, proton [chloroplast] + 4 Photon [chloroplast] + 2 Plastoquinone-9 [chloroplast] -> O2, oxygen [chloroplast] + 2 Plastoquinol-9 [chloroplast] + 4 H+, proton [thylakoidLumen] | several | 1.10.3.9 | (lcl_NC_001320.1_prot_NP_039360.1_2 and psbK [AtCg00070] and lcl_NC_001320.1_prot_NP_039364.1_6 and lcl_NC_001320.1_prot_NP_039371.1_13 and lcl_NC_001320.1_prot_NP_039366.1_8 and lcl_NC_001320.1_prot_NP_039367.1_9 and lcl_NC_001320.1_prot_NP_039368.1_10 and lcl_NC_001320.1_prot_NP_039400.1_42 and lcl_NC_001320.1_prot_NP_039401.1_43 and lcl_NC_001320.1_prot_NP_039402.1_44 and lcl_NC_001320.1_prot_NP_039403.1_45 and lcl_NC_001320.1_prot_NP_039411.1_54 and lcl_NC_001320.1_prot_NP_039412.1_55 and lcl_NC_001320.1_prot_NP_039413.1_56 and lcl_NC_001320.1_prot_NP_039414.1_57 and PSBP-1 [At1g06680] and lcl_NC_029259.1_prot_XP_015633953.1_3675 and PSBY [At1g67740] and PSBR [At1g79040] and PSBX [At2g06520] and PSBW [At2g30570] and PSBTN [At3g21055] and PSBO2 [At3g50820] and PSBQ-2 [At4g05180]) or (lcl_NC_001320.1_prot_NP_039360.1_2 and psbK [AtCg00070] and lcl_NC_001320.1_prot_NP_039364.1_6 and lcl_NC_001320.1_prot_NP_039371.1_13 and lcl_NC_001320.1_prot_NP_039366.1_8 and lcl_NC_001320.1_prot_NP_039367.1_9 and lcl_NC_001320.1_prot_NP_039368.1_10 and lcl_NC_001320.1_prot_NP_039400.1_42 and lcl_NC_001320.1_prot_NP_039401.1_43 and lcl_NC_001320.1_prot_NP_039402.1_44 and lcl_NC_001320.1_prot_NP_039403.1_45 and lcl_NC_001320.1_prot_NP_039411.1_54 and lcl_NC_001320.1_prot_NP_039412.1_55 and lcl_NC_001320.1_prot_NP_039413.1_56 and lcl_NC_001320.1_prot_NP_039414.1_57 and PSBP-1 [At1g06680] and lcl_NC_029259.1_prot_XP_015633953.1_3675 and PSBY [At1g67740] and PSBR [At1g79040] and PSBX [At2g06520] and PSBW [At2g30570] and PSBTN [At3g21055] and PSBO2 [At3g50820] and PSBQA [At4g21280]) or (lcl_NC_001320.1_prot_NP_039360.1_2 and psbK [AtCg00070] and lcl_NC_001320.1_prot_NP_039364.1_6 and lcl_NC_001320.1_prot_NP_039371.1_13 and lcl_NC_001320.1_prot_NP_039366.1_8 and lcl_NC_001320.1_prot_NP_039367.1_9 and lcl_NC_001320.1_prot_NP_039368.1_10 and lcl_NC_001320.1_prot_NP_039400.1_42 and lcl_NC_001320.1_prot_NP_039401.1_43 and lcl_NC_001320.1_prot_NP_039402.1_44 and lcl_NC_001320.1_prot_NP_039403.1_45 and lcl_NC_001320.1_prot_NP_039411.1_54 and lcl_NC_001320.1_prot_NP_039412.1_55 and lcl_NC_001320.1_prot_NP_039413.1_56 and lcl_NC_001320.1_prot_NP_039414.1_57 and PSBP-1 [At1g06680] and lcl_NC_029259.1_prot_XP_015633953.1_3675 and PSBY [At1g67740] and PSBR [At1g79040] and PSBX [At2g06520] and PSBW [At2g30570] and PSBTN [At3g21055] and PSBQ-2 [At4g05180] and PSBO1 [At5g66570]) or (lcl_NC_001320.1_prot_NP_039360.1_2 and psbK [AtCg00070] and lcl_NC_001320.1_prot_NP_039364.1_6 and lcl_NC_001320.1_prot_NP_039371.1_13 and lcl_NC_001320.1_prot_NP_039366.1_8 and lcl_NC_001320.1_prot_NP_039367.1_9 and lcl_NC_001320.1_prot_NP_039368.1_10 and lcl_NC_001320.1_prot_NP_039400.1_42 and lcl_NC_001320.1_prot_NP_039401.1_43 and lcl_NC_001320.1_prot_NP_039402.1_44 and lcl_NC_001320.1_prot_NP_039403.1_45 and lcl_NC_001320.1_prot_NP_039411.1_54 and lcl_NC_001320.1_prot_NP_039412.1_55 and lcl_NC_001320.1_prot_NP_039413.1_56 and lcl_NC_001320.1_prot_NP_039414.1_57 and PSBP-1 [At1g06680] and lcl_NC_029259.1_prot_XP_015633953.1_3675 and PSBY [At1g67740] and PSBR [At1g79040] and PSBX [At2g06520] and PSBW [At2g30570] and PSBTN [At3g21055] and PSBQA [At4g21280] and PSBO1 [At5g66570]) | -
superoxide:superoxide oxidoreductase | 2 H+, proton + 2 Superoxide <-> O2, oxygen + Hydrogen peroxide | chloroplast | 1.15.1.1 | LOC4339922 or LOC4340091 or LOC4346329 | -
Mehler reaction, oxygen reduction from PSI | O2, oxygen + Reduced ferredoxin -> Oxidized ferredoxin + Superoxide | chloroplast | 1.97.1.12 | ((lcl_NC_001320.1_prot_NP_039382.1_24 or lcl_NC_029260.1_prot_XP_025881340.1_90) and lcl_NC_001320.1_prot_NP_039383.1_25 and lcl_NC_001320.1_prot_NP_039395.1_37 and lcl_NC_001320.1_prot_NP_039406.1_48 and lcl_NC_001320.1_prot_NP_039445.1_88 and lcl_NC_029263.1_prot_XP_015650057.1_2828 and PSAO [At1g08380] and PSAK [At1g30380] and PSAF [At1g31330] and PSAH2 [At1g52230] and lcl_NC_029264.1_prot_XP_015611871.1_1468 and PSAE-2 [At2g20260] and PSI-P [At2g46820] and PSAL [At4g12800] and PSAN [At5g64040]) or ((lcl_NC_001320.1_prot_NP_039382.1_24 or lcl_NC_029260.1_prot_XP_025881340.1_90) and lcl_NC_001320.1_prot_NP_039383.1_25 and lcl_NC_001320.1_prot_NP_039395.1_37 and lcl_NC_001320.1_prot_NP_039406.1_48 and lcl_NC_001320.1_prot_NP_039445.1_88 and lcl_NC_029263.1_prot_XP_015650057.1_2828 and PSAO [At1g08380] and PSAK [At1g30380] and PSAF [At1g31330] and lcl_NC_029264.1_prot_XP_015611871.1_1468 and PSAE-2 [At2g20260] and PSI-P [At2g46820] and PSAH-1 [At3g16140] and PSAL [At4g12800] and PSAN [At5g64040]) or ((lcl_NC_001320.1_prot_NP_039382.1_24 or lcl_NC_029260.1_prot_XP_025881340.1_90) and lcl_NC_001320.1_prot_NP_039383.1_25 and lcl_NC_001320.1_prot_NP_039395.1_37 and lcl_NC_001320.1_prot_NP_039406.1_48 and lcl_NC_001320.1_prot_NP_039445.1_88 and lcl_NC_029263.1_prot_XP_015650057.1_2828 and PSAO [At1g08380] and PSAK [At1g30380] and PSAF [At1g31330] and PSAH2 [At1g52230] and lcl_NC_029264.1_prot_XP_015611871.1_1468 and PSI-P [At2g46820] and PSAL [At4g12800] and PSAE-1 [At4g28750] and PSAN [At5g64040]) or ((lcl_NC_001320.1_prot_NP_039382.1_24 or lcl_NC_029260.1_prot_XP_025881340.1_90) and lcl_NC_001320.1_prot_NP_039383.1_25 and lcl_NC_001320.1_prot_NP_039395.1_37 and lcl_NC_001320.1_prot_NP_039406.1_48 and lcl_NC_001320.1_prot_NP_039445.1_88 and PSAO [At1g08380] and PSAK [At1g30380] and PSAF [At1g31330] and PSAH2 [At1g52230] and lcl_NC_029264.1_prot_XP_015611871.1_1468 and PSAE-2 [At2g20260] and PSI-P [At2g46820] and lcl_NC_029263.1_prot_XP_015650057.1_2828 and PSAL [At4g12800] and PSAN [At5g64040]) or ((lcl_NC_001320.1_prot_NP_039382.1_24 or lcl_NC_029260.1_prot_XP_025881340.1_90) and lcl_NC_001320.1_prot_NP_039383.1_25 and lcl_NC_001320.1_prot_NP_039395.1_37 and lcl_NC_001320.1_prot_NP_039406.1_48 and lcl_NC_001320.1_prot_NP_039445.1_88 and lcl_NC_029263.1_prot_XP_015650057.1_2828 and PSAO [At1g08380] and PSAK [At1g30380] and PSAF [At1g31330] and lcl_NC_029264.1_prot_XP_015611871.1_1468 and PSI-P [At2g46820] and PSAH-1 [At3g16140] and PSAL [At4g12800] and PSAE-1 [At4g28750] and PSAN [At5g64040]) or ((lcl_NC_001320.1_prot_NP_039382.1_24 or lcl_NC_029260.1_prot_XP_025881340.1_90) and lcl_NC_001320.1_prot_NP_039383.1_25 and lcl_NC_001320.1_prot_NP_039395.1_37 and lcl_NC_001320.1_prot_NP_039406.1_48 and lcl_NC_001320.1_prot_NP_039445.1_88 and PSAO [At1g08380] and PSAK [At1g30380] and PSAF [At1g31330] and lcl_NC_029264.1_prot_XP_015611871.1_1468 and PSAE-2 [At2g20260] and PSI-P [At2g46820] and PSAH-1 [At3g16140] and lcl_NC_029263.1_prot_XP_015650057.1_2828 and PSAL [At4g12800] and PSAN [At5g64040]) or ((lcl_NC_001320.1_prot_NP_039382.1_24 or lcl_NC_029260.1_prot_XP_025881340.1_90) and lcl_NC_001320.1_prot_NP_039383.1_25 and lcl_NC_001320.1_prot_NP_039395.1_37 and lcl_NC_001320.1_prot_NP_039406.1_48 and lcl_NC_001320.1_prot_NP_039445.1_88 and PSAO [At1g08380] and PSAK [At1g30380] and PSAF [At1g31330] and PSAH2 [At1g52230] and lcl_NC_029264.1_prot_XP_015611871.1_1468 and PSI-P [At2g46820] and lcl_NC_029263.1_prot_XP_015650057.1_2828 and PSAL [At4g12800] and PSAE-1 [At4g28750] and PSAN [At5g64040]) or ((lcl_NC_001320.1_prot_NP_039382.1_24 or lcl_NC_029260.1_prot_XP_025881340.1_90) and lcl_NC_001320.1_prot_NP_039383.1_25 and lcl_NC_001320.1_prot_NP_039395.1_37 and lcl_NC_001320.1_prot_NP_039406.1_48 and lcl_NC_001320.1_prot_NP_039445.1_88 and PSAO [At1g08380] and PSAK [At1g30380] and PSAF [At1g31330] and lcl_NC_029264.1_prot_XP_015611871.1_1468 and PSI-P [At2g46820] and PSAH-1 [At3g16140] and lcl_NC_029263.1_prot_XP_015650057.1_2828 and PSAL [At4g12800] and PSAE-1 [At4g28750] and PSAN [At5g64040]) | -
photosystem I | Oxidized ferredoxin + Photon + Reduced plastocyanin -> Reduced ferredoxin + Oxidized plastocyanin | chloroplast | 1.97.1.12 | ((lcl_NC_001320.1_prot_NP_039382.1_24 or lcl_NC_029260.1_prot_XP_025881340.1_90) and lcl_NC_001320.1_prot_NP_039383.1_25 and lcl_NC_001320.1_prot_NP_039395.1_37 and lcl_NC_001320.1_prot_NP_039406.1_48 and lcl_NC_001320.1_prot_NP_039445.1_88 and lcl_NC_029263.1_prot_XP_015650057.1_2828 and PSAO [At1g08380] and PSAK [At1g30380] and PSAF [At1g31330] and PSAH2 [At1g52230] and lcl_NC_029264.1_prot_XP_015611871.1_1468 and PSAE-2 [At2g20260] and PSI-P [At2g46820] and PSAL [At4g12800] and PSAN [At5g64040]) or ((lcl_NC_001320.1_prot_NP_039382.1_24 or lcl_NC_029260.1_prot_XP_025881340.1_90) and lcl_NC_001320.1_prot_NP_039383.1_25 and lcl_NC_001320.1_prot_NP_039395.1_37 and lcl_NC_001320.1_prot_NP_039406.1_48 and lcl_NC_001320.1_prot_NP_039445.1_88 and lcl_NC_029263.1_prot_XP_015650057.1_2828 and PSAO [At1g08380] and PSAK [At1g30380] and PSAF [At1g31330] and lcl_NC_029264.1_prot_XP_015611871.1_1468 and PSAE-2 [At2g20260] and PSI-P [At2g46820] and PSAH-1 [At3g16140] and PSAL [At4g12800] and PSAN [At5g64040]) or ((lcl_NC_001320.1_prot_NP_039382.1_24 or lcl_NC_029260.1_prot_XP_025881340.1_90) and lcl_NC_001320.1_prot_NP_039383.1_25 and lcl_NC_001320.1_prot_NP_039395.1_37 and lcl_NC_001320.1_prot_NP_039406.1_48 and lcl_NC_001320.1_prot_NP_039445.1_88 and lcl_NC_029263.1_prot_XP_015650057.1_2828 and PSAO [At1g08380] and PSAK [At1g30380] and PSAF [At1g31330] and PSAH2 [At1g52230] and lcl_NC_029264.1_prot_XP_015611871.1_1468 and PSI-P [At2g46820] and PSAL [At4g12800] and PSAE-1 [At4g28750] and PSAN [At5g64040]) or ((lcl_NC_001320.1_prot_NP_039382.1_24 or lcl_NC_029260.1_prot_XP_025881340.1_90) and lcl_NC_001320.1_prot_NP_039383.1_25 and lcl_NC_001320.1_prot_NP_039395.1_37 and lcl_NC_001320.1_prot_NP_039406.1_48 and lcl_NC_001320.1_prot_NP_039445.1_88 and PSAO [At1g08380] and PSAK [At1g30380] and PSAF [At1g31330] and PSAH2 [At1g52230] and lcl_NC_029264.1_prot_XP_015611871.1_1468 and PSAE-2 [At2g20260] and PSI-P [At2g46820] and lcl_NC_029263.1_prot_XP_015650057.1_2828 and PSAL [At4g12800] and PSAN [At5g64040]) or ((lcl_NC_001320.1_prot_NP_039382.1_24 or lcl_NC_029260.1_prot_XP_025881340.1_90) and lcl_NC_001320.1_prot_NP_039383.1_25 and lcl_NC_001320.1_prot_NP_039395.1_37 and lcl_NC_001320.1_prot_NP_039406.1_48 and lcl_NC_001320.1_prot_NP_039445.1_88 and lcl_NC_029263.1_prot_XP_015650057.1_2828 and PSAO [At1g08380] and PSAK [At1g30380] and PSAF [At1g31330] and lcl_NC_029264.1_prot_XP_015611871.1_1468 and PSI-P [At2g46820] and PSAH-1 [At3g16140] and PSAL [At4g12800] and PSAE-1 [At4g28750] and PSAN [At5g64040]) or ((lcl_NC_001320.1_prot_NP_039382.1_24 or lcl_NC_029260.1_prot_XP_025881340.1_90) and lcl_NC_001320.1_prot_NP_039383.1_25 and lcl_NC_001320.1_prot_NP_039395.1_37 and lcl_NC_001320.1_prot_NP_039406.1_48 and lcl_NC_001320.1_prot_NP_039445.1_88 and PSAO [At1g08380] and PSAK [At1g30380] and PSAF [At1g31330] and lcl_NC_029264.1_prot_XP_015611871.1_1468 and PSAE-2 [At2g20260] and PSI-P [At2g46820] and PSAH-1 [At3g16140] and lcl_NC_029263.1_prot_XP_015650057.1_2828 and PSAL [At4g12800] and PSAN [At5g64040]) or ((lcl_NC_001320.1_prot_NP_039382.1_24 or lcl_NC_029260.1_prot_XP_025881340.1_90) and lcl_NC_001320.1_prot_NP_039383.1_25 and lcl_NC_001320.1_prot_NP_039395.1_37 and lcl_NC_001320.1_prot_NP_039406.1_48 and lcl_NC_001320.1_prot_NP_039445.1_88 and PSAO [At1g08380] and PSAK [At1g30380] and PSAF [At1g31330] and PSAH2 [At1g52230] and lcl_NC_029264.1_prot_XP_015611871.1_1468 and PSI-P [At2g46820] and lcl_NC_029263.1_prot_XP_015650057.1_2828 and PSAL [At4g12800] and PSAE-1 [At4g28750] and PSAN [At5g64040]) or ((lcl_NC_001320.1_prot_NP_039382.1_24 or lcl_NC_029260.1_prot_XP_025881340.1_90) and lcl_NC_001320.1_prot_NP_039383.1_25 and lcl_NC_001320.1_prot_NP_039395.1_37 and lcl_NC_001320.1_prot_NP_039406.1_48 and lcl_NC_001320.1_prot_NP_039445.1_88 and PSAO [At1g08380] and PSAK [At1g30380] and PSAF [At1g31330] and lcl_NC_029264.1_prot_XP_015611871.1_1468 and PSI-P [At2g46820] and PSAH-1 [At3g16140] and lcl_NC_029263.1_prot_XP_015650057.1_2828 and PSAL [At4g12800] and PSAE-1 [At4g28750] and PSAN [At5g64040]) | -
rxn02280 | 2 Monodehydroascorbate <-> Ascorbate + Dehydroascorbate | chloroplast | 1.11.1.11 | LOC4329643 or LOC4335896 or lcl_NC_029257.1_prot_XP_015623105.1_2454 or lcl_NC_029257.1_prot_XP_015623107.1_2453 or lcl_NC_029259.1_prot_XP_015635863.1_1410 or lcl_NC_029267.1_prot_XP_015618175.1_612 | -
L-ascorbate peroxidase | Hydrogen peroxide + 2 Ascorbate -> 2 H2O, water + 2 Monodehydroascorbate | chloroplast | 1.11.1.11 | LOC4329643 or LOC4335896 or lcl_NC_029257.1_prot_XP_015623105.1_2454 or lcl_NC_029257.1_prot_XP_015623107.1_2453 or lcl_NC_029259.1_prot_XP_015635863.1_1410 or lcl_NC_029267.1_prot_XP_015618175.1_612 | -

Genes: LOC4344670, LOC4339922, LOC4340091, LOC4346329, LOC4329643, LOC4335896, lcl_NC_029257.1_prot_XP_015623105.1_2454, lcl_NC_029257.1_prot_XP_015623107.1_2453, lcl_NC_029259.1_prot_XP_015635863.1_1410, lcl_NC_029267.1_prot_XP_015618175.1_612, lcl_NC_001320.1_prot_NP_039382.1_24, lcl_NC_029260.1_prot_XP_025881340.1_90, lcl_NC_001320.1_prot_NP_039383.1_25, lcl_NC_001320.1_prot_NP_039395.1_37, lcl_NC_001320.1_prot_NP_039406.1_48, lcl_NC_001320.1_prot_NP_039445.1_88, lcl_NC_029263.1_prot_XP_015650057.1_2828, PSAO, PSAK, PSAF, PSAH2, lcl_NC_029264.1_prot_XP_015611871.1_1468, PSAE-2, PSI-P, PSAL, PSAN, PSAH-1, PSAE-1, lcl_NC_001320.1_prot_NP_039360.1_2, psbK, lcl_NC_001320.1_prot_NP_039364.1_6, lcl_NC_001320.1_prot_NP_039371.1_13, lcl_NC_001320.1_prot_NP_039366.1_8, lcl_NC_001320.1_prot_NP_039367.1_9, lcl_NC_001320.1_prot_NP_039368.1_10, lcl_NC_001320.1_prot_NP_039400.1_42, lcl_NC_001320.1_prot_NP_039401.1_43, lcl_NC_001320.1_prot_NP_039402.1_44, lcl_NC_001320.1_prot_NP_039403.1_45, lcl_NC_001320.1_prot_NP_039411.1_54, lcl_NC_001320.1_prot_NP_039412.1_55, lcl_NC_001320.1_prot_NP_039413.1_56, lcl_NC_001320.1_prot_NP_039414.1_57, PSBP-1, lcl_NC_029259.1_prot_XP_015633953.1_3675, PSBY, PSBR, PSBX, PSBW, PSBTN, PSBO2, PSBQ-2, PSBQA, PSBO1